One subsystem of AGORA2 Salmonella enterica subsp enterica serovar Agona str 57 A 08, a genome-scale metabolic model of Salmonella enterica subsp enterica serovar Agona str 57 A 08, version 2.01: 36 reactions and 28 genes.

- ATP + Cobinamide + H+ ⇌ Adenosyl cobinamide + triphosphate(5-) in the cytosol. Cobinamide adenyltransferase (EC 2.5.1.17), encoded by SA57_RS16115.
- Adenosyl cobinamide + ATP → Adenosyl cobinamide phosphate + ADP + H+ in the cytosol. Adenosyl cobinamide kinase (EC 2.7.1.156), encoded by SA57_RS21575.
- Adenosyl cobinamide phosphate + GTP + H+ → Adenosine-GDP-cobinamide + Diphosphate in the cytosol. Adenosyl cobinamide phosphate guanyltransferase (EC 2.7.1.156), encoded by 1265656.3.4534_35.peg.
- Adenosine-GDP-cobinamide + N1-(alpha-D-ribosyl)-5,6-dimethylbenzimidazole → Adenosylcobalamin + GMP + H+ in the cytosol. Adenosylcobalamin 5-phosphate synthase (EC 3.1.3.73), encoded by 1265656.3.4533_37.peg.
- Adenosyl cobinamide + GTP → Adenosyl cobinamide phosphate + GDP + H+ in the cytosol. Adenosyl cobinamide kinase (GTP) (EC 2.7.1.156), encoded by SA57_RS21575.
- 2 Cob(I)alamin + H+ + NAD+ ⇌ 2 Cob(II)alamin + NADH in the cytosol. NADH cobIIalamin oxidoreductase (EC 1.16.1.4), encoded by SA57_RS21790.
- S-Adenosyl-L-methionine + cobalt-precorrin 3 → S-Adenosyl-L-homocysteine + cobalt-precorrin 4 in the cytosol. precorrin-3B C17-methyltransferase (EC 2.1.1.131), encoded by 1265656.3.4543_9.peg or 1265656.3.4544_9.peg.
- S-Adenosyl-L-methionine + Precorrin 1 ⇌ S-Adenosyl-L-homocysteine + dihydrosirohydrochlorin in the cytosol. S adenosyl L methionine precorrin 1 C methyltransferase, encoded by SA57_RS05215.
- S-Adenosyl-L-methionine + Uroporphyrinogen III ⇌ S-Adenosyl-L-homocysteine + H+ + Precorrin 1 in the cytosol. S adenosyl L methionine uroporphyrinogen III C methyltransferase, encoded by SA57_RS05215.
- S-Adenosyl-L-methionine + dihydrosirohydrochlorin → S-Adenosyl-L-homocysteine + H+ + Precorrin 3 A in the cytosol. precorrin-2 C20-methyltransferase (EC 2.1.1.130), encoded by 1265656.3.4540.peg.
- dihydrosirohydrochlorin + NAD+ → H+ + NADH + sirohydrochlorin in the cytosol. sirohydrochlorin dehydrogenase (NAD) (EC 1.3.1.76, 2.1.1.107), encoded by 1265656.3.1107_1_2.peg or 1265656.3.1107_1_2.peg.
- Co2+ + sirohydrochlorin → cobalt-precorrin 2 + H+ in the cytosol. sirohydrochlorin cobaltochelatase, irreversible (EC 4.99.1.3), encoded by 1265656.3.4541_3.peg.
- Fe2+ + sirohydrochlorin → 3 H+ + Siroheme in the cytosol. sirohydrochlorin ferrochelatase (EC 2.1.1.107, 1.3.1.76, 4.99.1.4), encoded by SA57_RS05215 or SA57_RS21610.
- S-Adenosyl-L-methionine + cobalt-precorrin 4 → S-Adenosyl-L-homocysteine + cobalt-precorrin 5 + H+ in the cytosol. precorrin-4 C11-methyltransferase (EC 2.1.1.133), no gene assigned.
- S-Adenosyl-L-methionine + cobalt-precorrin 5 + H2O → Acetaldehyde + S-Adenosyl-L-homocysteine + cobalt-precorrin 6 + H+ in the cytosol. precorrin-5 C1-methyltransferase (EC 2.1.1.-), no gene assigned.
- cobalt-precorrin 6 + H+ + NADPH → cobalt-dihydro-precorrin 6 + NADP+ in the cytosol. precorrin-6A reductase (EC 1.3.1.54), encoded by 1265656.3.4542_15.peg.
- 2 S-Adenosyl-L-methionine + cobalt-dihydro-precorrin 6 → 2 S-Adenosyl-L-homocysteine + CO2 + cobalt-precorrin 8 + H+ in the cytosol. precorrin-6Y C5,15-methyltransferase (decarboxylating) (EC 2.1.1.132), encoded by 1265656.3.4547.peg.
- cobalt-precorrin 8 ⇌ Cobyrinate in the cytosol. precorrin-8X methylmutase (EC 5.4.1.2), encoded by 1265656.3.4549_24.peg.
- 2 ATP + Cobyrinate + 2 L-glutamine + H2O → 2 ADP + Cob(II)yrinate a,c diamide + 2 L-glutamate + H+ + Diphosphate in the cytosol. Cob(II)yrinate a,c-diamide synthase (glutamine-hydrolysing) (EC 6.3.1.-), encoded by 1265656.3.4551_27.peg.
- 2 Cob(II)yrinate a,c diamide + NADH → 2 Cob(I)yrinate a,c diamide + H+ + NAD+ in the cytosol. cob(II)yrinic acid a,c-diamide reductase (EC 1.16.8.1), no gene assigned.
- ATP + Cob(I)yrinate a,c diamide + H+ → Adenosyl cobyrinate diamide + triphosphate(5-) in the cytosol. cob(I)yrinic acid a,c-diamide adenosyltransferase (EC 2.5.1.17), encoded by 1265656.3.3402_31.peg or 1265656.3.4566_31.peg.
- Adenosyl cobyrinate diamide + 4 ATP + 4 L-glutamine + 4 H2O → adenosyl-cobyric acid + 4 ADP + 4 L-glutamate + 4 H+ + 4 phosphate in the cytosol. adenosylcobyric acid synthase (glutamine-hydrolysing) (EC 6.3.5.10), encoded by 1265656.3.4535.peg.
- adenosyl-cobyric acid + 1-Aminopropan-2-ol + ATP → Adenosyl cobinamide + ADP + H+ + phosphate in the cytosol. adenosylcobinamide-phosphate synthase (EC 6.3.1.10), encoded by 1265656.3.2001.peg.
- adenosyl-cobyric acid + D-1-Aminopropan-2-ol O-phosphate + ATP → Adenosyl cobinamide phosphate + ADP + H+ + phosphate in the cytosol. adenosylcobinamide-phosphate synthase (EC 6.3.1.10), encoded by 1265656.3.4550.peg.
- S-Adenosyl-L-methionine + Cobalt-precorrin-5b → S-Adenosyl-L-homocysteine + cobalt-precorrin 6 in the cytosol. Precorrin-5 C1-methyltransferase, step 2, encoded by 1265656.3.4548_13.peg.
- 2 S-Adenosyl-L-methionine + Coproporphyrinogen III → 2 CO2 + 2 5-Deoxyadenosine + 2 L-methionine + Protoporphyrinogen IX in the cytosol. Oxygen Independent coproporphyrinogen-III oxidase (EC 1.3.99.22), encoded by SA57_RS12775.
- 3 Fumarate + Protoporphyrinogen IX → Protoporphyrin + 3 Succinate in the cytosol. protoporphyrinogen oxidase (anaerobic) (EC 1.3.3.4), encoded by SA57_RS09990.
- ATP + L-threonine → ADP + H+ + L-Threonine O-3-phosphate in the cytosol. L threonine kinase (EC 2.7.1.177), no gene assigned.
- H+ + L-Threonine O-3-phosphate → D-1-Aminopropan-2-ol O-phosphate + CO2 in the cytosol. threonine-phosphate decarboxylase (EC 4.1.1.81), encoded by 1265656.3.2380.peg.
- S-Adenosyl-L-methionine + Precorrin 3B → S-Adenosyl-L-homocysteine + 3 H+ + Precorrin 4 in the cytosol. precorrin-3B C17-methyltransferase (EC 2.1.1.131), encoded by 1265656.3.4543_9.peg or 1265656.3.4544_9.peg.
- S-Adenosyl-L-methionine + Precorrin 4 → S-Adenosyl-L-homocysteine + H+ + Precorrin 5 in the cytosol. precorrin-4 C11-methyltransferase (EC 2.1.1.133), encoded by 1265656.3.4545.peg.
- H+ + NADPH + Precorrin 6A → NADP+ + Precorrin 6B in the cytosol. precorrin-6A reductase (EC 1.3.1.54), encoded by 1265656.3.4542_15.peg.
- 2 S-Adenosyl-L-methionine + Precorrin 6B → 2 S-Adenosyl-L-homocysteine + CO2 + 2 H+ + Precorrin 8 in the cytosol. precorrin-6Y C5,15-methyltransferase (decarboxylating) (EC 2.1.1.132), encoded by 1265656.3.4546_17.peg.
- H+ + Precorrin 8 → Hydrogenobyrinate in the cytosol. precorrin-8X methylmutase (EC 5.4.1.2), encoded by 1265656.3.4549_24.peg.
- 2 ATP + 2 L-glutamine + H2O + Hydrogenobyrinate → 2 ADP + 2 L-glutamate + H+ + Hydrogenobyrinate a,c diamide + Diphosphate in the cytosol. Hydrogenobyrinate  <=> Hydrogenobyrinate a,c diamide (EC 6.3.5.9, 6.3.5.11), encoded by 1265656.3.4551_27.peg.
- N1-(5-Phospho-alpha-D-ribosyl)-5,6-dimethylbenzimidazole + H2O → phosphate + N1-(alpha-D-ribosyl)-5,6-dimethylbenzimidazole in the cytosol. alpha-ribazole 5-phosphate phosphatase (EC 3.1.3.-), encoded by SA57_RS11220.

Genes: 1265656.3.4534_35.peg, 1265656.3.2001.peg, 1265656.3.4550.peg, 1265656.3.4535.peg, SA57_RS21575, 1265656.3.4533_37.peg, SA57_RS16115, SA57_RS21790, 1265656.3.4543_9.peg, 1265656.3.4544_9.peg, 1265656.3.4548_13.peg, 1265656.3.4547.peg, 1265656.3.4542_15.peg, 1265656.3.4549_24.peg, SA57_RS12775, 1265656.3.3402_31.peg, 1265656.3.4566_31.peg, 1265656.3.4551_27.peg, SA57_RS05215, 1265656.3.4545.peg, 1265656.3.4540.peg, 1265656.3.4546_17.peg, SA57_RS09990, SA57_RS11220, 1265656.3.4541_3.peg, 1265656.3.1107_1_2.peg, SA57_RS21610, 1265656.3.2380.peg

Subsystem: Vitamin B12 metabolism